One subsystem of 487.517 (emmamglass/PATHGENN), a genome-scale metabolic model of Neisseria meningitidis: 3 reactions and 5 genes.
The model file names no subsystems; reactions are grouped by the subsystem or pathway that their identifiers have in BiGG, VMH, KEGG or MetaCyc, so a group may be only a fragment of its pathway.
Identifiers like std:SPPN_10495 are KEGG genes, often of other species, which seem to stand in for this genome's matching genes.

reaction | equation | compartment | EC | gene rule | PMID
Retinol Dehydrogenase | Retinol + NAD ⇌ Retinal + NADH + H+ | cytosol | 1.1.1.1, 1.1.1.105 | std:SPPN_10495 or halr:EFA46_010005 or nme:NMB1304 or nmz:NMBNZ0533_0584 | -
Retinol: Nadp+ Oxidoreductase | NADP + Retinol ⇌ NADPH + H+ + Retinal | cytosol | 1.1.1.-, 1.1.1.300 | evi:Echvi_3364 | -
rxn11894 | 9-cis-Retinol + NADP ⇌ 9-cis-Retinal + NADPH + H+ | cytosol | 1.1.1.- | evi:Echvi_3364 | -

Genes: std:SPPN_10495, halr:EFA46_010005, nme:NMB1304, nmz:NMBNZ0533_0584, evi:Echvi_3364

Subsystem: Retinol metabolism